Pyrimidine catabolism in Staphylococcus aureus subsp aureus 120
Subsystem of AGORA2 Staphylococcus aureus subsp aureus 120, a genome-scale metabolic model of Staphylococcus aureus subsp aureus 120, version 2.01. It holds 10 reactions and 4 genes.

- dCMP + H2O + H+ <-> dUMP + Ammonium in the cytosol. DCMP Deaminase (EC 3.5.4.12), encoded by B703_RS0102380.
- dUMP + H2O -> Deoxyuridine + phosphate in the cytosol. 5-Nucleotidase (dUMP) (EC 3.1.3.5, 3.1.3.89), encoded by B703_RS0109600.
- H2O + UMP -> phosphate + Uridine in the cytosol. 5-Nucleotidase (UMP) (EC 3.1.3.5), encoded by B703_RS0109600.
- phosphate + Uridine <-> alpha-D-Ribose 1-phosphate + uracil in the cytosol. Pyrimidine-Nucleoside Phosphorylase (Uracil) (EC 2.4.2.2, 2.4.2.3), encoded by B703_RS0113835.
- cytosine + alpha-D-Ribose 1-phosphate <-> Cytidine + phosphate in the cytosol. pyrimidine nucleoside phosphorylase cytosine (EC 2.4.2.2), encoded by B703_RS0113835.
- Cytidine + H2O + H+ -> Ammonium + Uridine in the cytosol. Cytidine Deaminase (EC 3.5.4.5), encoded by B703_RS0102485.
- dCMP + H2O -> Deoxycytidine + phosphate in the cytosol. 5-Nucleotidase (dCMP) (EC 3.1.3.5, 3.1.3.89), encoded by B703_RS0109600.
- Deoxycytidine + H2O + H+ -> Deoxyuridine + Ammonium in the cytosol. Deoxycytidine Deaminase (EC 3.5.4.5), encoded by B703_RS0102485.
- CMP + H2O -> Cytidine + phosphate in the cytosol. 5-Nucleotidase (CMP) (EC 3.1.3.5, 3.1.3.91), encoded by B703_RS0109600.
- dTMP + H2O -> phosphate + Thymidine in the cytosol. 5-Nucleotidase (dTMP) (EC 3.1.3.35, 3.1.3.5, 3.1.3.89), encoded by B703_RS0109600.